De Novo Triacylglycerol Biosynthesis TG(15:0/22:2(13Z,16Z)/20:3(8Z,11Z,14Z)) (SMP0032716, PW033616)

Organism: Homo sapiens
Category: Metabolite Pathway / Metabolic

Description
A triglyceride (TG, triacylglycerol, TAG, or triacylglyceride) is an ester derived from glycerol and three fatty acids. Triglycerides are the main constituents of body fat in humans and other animals, as well as vegetable fat. They are also present in the blood to enable the bidirectional transference of adipose fat and blood glucose from the liver, and are a major component of human skin oils. (Wikipedia) De novo biosynthesis of triglycerides is also known as the phosphatidic acid pathway, and it is mainly associated with the liver and adipose tissue. All membrane-localized enzymes are coloured dark green in the image. First, dihydroxyacetone phosphate (or glycerone phosphate) from glycolysis is used by the cytosolic enzyme glycerol-3-phosphate dehydrogenase [NAD(+)] to synthesize sn-glycerol 3-phosphate. Second, the mitochondrial outer membrane enzyme glycerol-3-phosphate acyltransferase esterifies an acyl-group to the sn-1 position of sn-glycerol 3-phosphate to form 1-acyl-sn-glycerol 3-phosphate (lysophosphatidic acid or LPA). The next three steps are localized to the endoplasmic reticulum membrane. The enzyme 1-acyl-sn-glycerol-3-phosphate acyltransferase converts LPA into phosphatidic acid (1,2-diacyl-sn-glycerol 3-phosphate) by esterifying an acyl-group to the sn-2 position of the glycerol backbone. Next, magnesium-dependent phosphatidate phosphatase catalyzes the conversion of phosphatidic acid into diacylglycerol. Last, the enzyme diacylglycerol O-acyltransferase synthesizes triacylglycerol from diacylglycerol and a fatty acyl-CoA.

Steps
1. NADH + Dihydroxyacetone phosphate + Hydrogen Ion => NAD + Glycerol 3-phosphate; catalysed by Glycerol-3-phosphate dehydrogenase [NAD(+)], cytoplasmic (GPD1)
2. Pentadecanoyl-CoA + Glycerol 3-phosphate => Coenzyme A + LPA(15:0/0:0); catalysed by Glycerol-3-phosphate acyltransferase 1, mitochondrial (GPAM)
3. LPA(15:0/0:0) + Docosadienoyl-CoA => Coenzyme A + PA(15:0/22:2(13Z,16Z)); catalysed by 1-acyl-sn-glycerol-3-phosphate acyltransferase alpha (AGPAT1)
4. Water + PA(15:0/22:2(13Z,16Z)) => DG(15:0/22:2(13Z,16Z)/0:0) + Phosphate; catalysed by Phosphatidate phosphatase LPIN1 (LPIN1)
5. Dihomo-gamma-Linolenoyl-CoA + DG(15:0/22:2(13Z,16Z)/0:0) => Coenzyme A + TG(15:0/22:2(13Z,16Z)/20:3(8Z,11Z,14Z)); catalysed by Diacylglycerol O-acyltransferase 1 (DGAT1)

Linked pathways
Glycolysis via Dihydroxyacetone phosphate

Proteins
Glycerol-3-phosphate acyltransferase 1, mitochondrial (GPAM, Q9HCL2); Glycerol-3-phosphate dehydrogenase [NAD(+)], cytoplasmic (GPD1, P21695); 1-acyl-sn-glycerol-3-phosphate acyltransferase alpha (AGPAT1, Q99943); Diacylglycerol O-acyltransferase 1 (DGAT1, O75907); Phosphatidate phosphatase LPIN1 (LPIN1, Q14693)

Metabolites
Coenzyme A; DG(15:0/22:2(13Z,16Z)/0:0); Dihomo-gamma-Linolenoyl-CoA; Dihydroxyacetone phosphate; Docosadienoyl-CoA; Glycerol 3-phosphate; Hydrogen Ion; LPA(15:0/0:0); NAD; NADH; PA(15:0/22:2(13Z,16Z)); Pentadecanoyl-CoA; Phosphate; TG(15:0/22:2(13Z,16Z)/20:3(8Z,11Z,14Z)); Water

References
PMID 18238778, PMID 21873652, PMID 16214399, PMID 8944226, PMID 24549054, PMID 7772607, PMID 14702039, PMID 17974005